A KEGG organism pathway
Organism: Paraburkholderia sp. 22B1P (Prokaryotes > Bacteria > Betaproteobacteria > Paraburkholderia)
Derived from the reference map by orthology, which does not show that the pathway is active here.
Only part of this genome's gene assignments is listed here. (part 6 of 10)

## Reaction sequence 92
3. Succinate semialdehyde <=> Succinate. Succinate semialdehyde + NAD+ + H2O <=> Succinate + NADH + H+ (R00713, EC 1.2.1.16). Catalysed by succinate-semialdehyde dehydrogenase / glutarate-semialdehyde dehydrogenase: PBP221_35120, PBP221_37660, PBP221_45650, PBP221_51600, PBP221_57270, gabD (PBP221_57840), PBP221_57860, PBP221_58080, PBP221_58130, PBP221_74730, PBP221_78650, PBP221_78870. Alternatively: Succinate semialdehyde + NADP+ + H2O <=> Succinate + NADPH + H+ (R00714, EC 1.2.1.16, 1.2.1.79). Catalysed by succinate-semialdehyde dehydrogenase / glutarate-semialdehyde dehydrogenase: PBP221_35120, PBP221_37660, PBP221_45650, PBP221_51600, PBP221_57270, gabD, PBP221_57860, PBP221_58080, PBP221_58130, PBP221_74730, PBP221_78650, PBP221_78870.

## Reaction sequence 93 (genes listed for only part of it)
1. L-Methionine <=> S-Adenosyl-L-methionine. Orthophosphate + Diphosphate + S-Adenosyl-L-methionine <=> ATP + L-Methionine + H2O (R00177, EC 2.5.1.6). Catalysed by S-adenosylmethionine synthetase: metK (PBP221_00720).
2. S-Adenosyl-L-methionine <=> S-Adenosyl-L-homocysteine. S-Adenosyl-L-methionine + DNA cytosine <=> S-Adenosyl-L-homocysteine + 5-Methylcytosine in DNA (R04858, EC 2.1.1.37). Catalysed by DNA (cytosine-5)-methyltransferase 1: dcm (PBP221_23570), dcm (PBP221_33830).
3. S-Adenosyl-L-homocysteine <=> L-Homocysteine. S-Adenosyl-L-homocysteine + H2O <=> Adenosine + L-Homocysteine (R00192, EC 3.13.2.1). Catalysed by adenosylhomocysteinase: ahcY (PBP221_31170).
4. L-Serine + L-Homocysteine <=> L-Cystathionine. Reaction R01290.

## Reaction sequence 94 (genes listed for only part of it)
1. Tetrahydrofolate <=> 5,10-Methylenetetrahydrofolate. Reaction R00945 (glyA, PBP221_43110), as in step 4 of reaction sequence 21.
2. 5,10-Methylenetetrahydrofolate <=> 5,10-Methenyltetrahydrofolate. 5,10-Methylenetetrahydrofolate + NADP+ <=> 5,10-Methenyltetrahydrofolate + NADPH (R01220, EC 1.5.1.5). Catalysed by methylenetetrahydrofolate dehydrogenase (NADP+) / methenyltetrahydrofolate cyclohydrolase: folD (PBP221_11270).
3. 5,10-Methenyltetrahydrofolate <=> 10-Formyltetrahydrofolate. 5,10-Methenyltetrahydrofolate + H2O <=> 10-Formyltetrahydrofolate + H+ (R01655, EC 3.5.4.9). Catalysed by methylenetetrahydrofolate dehydrogenase (NADP+) / methenyltetrahydrofolate cyclohydrolase: folD.
4. 10-Formyltetrahydrofolate <=> Tetrahydrofolate. Reaction R00943.

## Reaction sequence 95 (genes listed for only part of it)
1. Pyruvate <=> (R)-2-Methylmalate. Reaction R07399.
2. (R)-2-Methylmalate <=> 2-Methylmaleate. (R)-2-Methylmalate <=> 2-Methylmaleate + H2O (R03896, EC 4.2.1.35). Catalysed by 3-isopropylmalate/(R)-2-methylmalate dehydratase large subunit: leuC, PBP221_70480, PBP221_80620, PBP221_86160; 3-isopropylmalate/(R)-2-methylmalate dehydratase small subunit: leuD, PBP221_70490, PBP221_86320.
3. 2-Methylmaleate <=> D-erythro-3-Methylmalate. 2-Methylmaleate + H2O <=> D-erythro-3-Methylmalate (R03898, EC 4.2.1.35). Catalysed by 3-isopropylmalate/(R)-2-methylmalate dehydratase large subunit: leuC, PBP221_70480, PBP221_80620, PBP221_86160; 3-isopropylmalate/(R)-2-methylmalate dehydratase small subunit: leuD, PBP221_70490, PBP221_86320.
4. D-erythro-3-Methylmalate <=> 2-Oxobutanoate. 2-Oxobutanoate + CO2 + NADH + H+ <=> D-erythro-3-Methylmalate + NAD+ (R00994, EC 1.1.1.85). Catalysed by 3-isopropylmalate dehydrogenase: leuB.

## Reaction sequence 96 (genes listed for only part of it)
1. 5-(2-Hydroxyethyl)-4-methylthiazole <=> 4-Methyl-5-(2-phosphooxyethyl)thiazole. Reaction R04448.
2. New starting compound: 4-Amino-5-hydroxymethyl-2-methylpyrimidine <=> 4-Amino-2-methyl-5-(phosphooxymethyl)pyrimidine. ATP + 4-Amino-5-hydroxymethyl-2-methylpyrimidine <=> ADP + 4-Amino-2-methyl-5-(phosphooxymethyl)pyrimidine (R03471, EC 2.7.1.49). Catalysed by hydroxymethylpyrimidine/phosphomethylpyrimidine kinase: thiD, PBP221_25380.
3. 4-Amino-2-methyl-5-(phosphooxymethyl)pyrimidine <=> 4-Amino-5-hydroxymethyl-2-methylpyrimidine diphosphate. Reaction R04509 (thiD, PBP221_25380), as in step 7 of reaction sequence 84.
4. 4-Amino-5-hydroxymethyl-2-methylpyrimidine diphosphate + 4-Methyl-5-(2-phosphooxyethyl)thiazole <=> Thiamin monophosphate. 4-Amino-5-hydroxymethyl-2-methylpyrimidine diphosphate + 4-Methyl-5-(2-phosphooxyethyl)thiazole <=> Diphosphate + Thiamin monophosphate (R03223, EC 2.5.1.3). Catalysed by thiamine-phosphate pyrophosphorylase: thiE.

## Reaction sequence 97 (genes listed for only part of it)
1. Dimethylallyl diphosphate + Isopentenyl diphosphate <=> Geranyl diphosphate. Dimethylallyl diphosphate + Isopentenyl diphosphate <=> Diphosphate + Geranyl diphosphate (R01658, EC 2.5.1.1). Catalysed by farnesyl diphosphate synthase: PBP221_36470.
2. Geranyl diphosphate + Isopentenyl diphosphate <=> trans,trans-Farnesyl diphosphate. Geranyl diphosphate + Isopentenyl diphosphate <=> Diphosphate + trans,trans-Farnesyl diphosphate (R02003, EC 2.5.1.10). Catalysed by farnesyl diphosphate synthase: PBP221_36470.
3. trans,trans-Farnesyl diphosphate + Isopentenyl diphosphate <=> Geranylgeranyl diphosphate. Reaction R02061.

## Reaction sequence 98 (genes listed for only part of it)
1. L-Arginine <=> Agmatine. L-Arginine <=> Agmatine + CO2 (R00566, EC 4.1.1.19). Catalysed by arginine decarboxylase: PBP221_24050, PBP221_49000.
2. Agmatine <=> Putrescine. Agmatine + H2O <=> Putrescine + Urea (R01157, EC 3.5.3.11). Catalysed by agmatinase: speB (PBP221_37200).
3. New starting compound: S-Adenosyl-L-methionine <=> S-Adenosylmethioninamine. Reaction R00178.
4. S-Adenosylmethioninamine + Putrescine <=> Spermidine. Reaction R01920.

## Reaction sequence 99 (genes listed for only part of it)
1. D-Galactose <=> alpha-D-Galactose (R10619, EC 5.1.3.3). Catalysed by aldose 1-epimerase: PBP221_01050, PBP221_25510, PBP221_27920.
2. alpha-D-Galactose <=> alpha-D-Galactose 1-phosphate. Reaction R01092.
3. alpha-D-Galactose 1-phosphate + UDP-glucose <=> UDP-alpha-D-galactose + D-Glucose 1-phosphate. Reaction R00955.
4. UDP-alpha-D-galactose <=> UDP-glucose. UDP-glucose <=> UDP-alpha-D-galactose (R00291, EC 5.1.3.2). Catalysed by UDP-glucose 4-epimerase: galE (PBP221_24950), PBP221_61370.

## Reaction sequence 100
1. Starch <=> D-Glucose 1-phosphate. Starch + Orthophosphate <=> Amylose + D-Glucose 1-phosphate (R02111, EC 2.4.1.1). Catalysed by glycogen phosphorylase: PBP221_40740, PBP221_51980; 4-alpha-glucanotransferase: malQ (PBP221_36070).
2. D-Glucose 1-phosphate <=> D-Glucose 6-phosphate (R08639, EC 5.4.2.2). Catalysed by phosphomannomutase / phosphoglucomutase: PBP221_24850.

## Reaction sequence 101 (genes listed for only part of it)
1. Sedoheptulose 7-phosphate <=> D-glycero-alpha-D-manno-Heptose 7-phosphate (R09769, EC 5.3.1.28). Catalysed by D-sedoheptulose 7-phosphate isomerase: PBP221_01270.
2. D-glycero-alpha-D-manno-Heptose 7-phosphate <=> D-glycero-alpha-D-manno-Heptose 1,7-bisphosphate. Reaction R09770.
3. D-glycero-alpha-D-manno-Heptose 1,7-bisphosphate <=> D-glycero-alpha-D-manno-Heptose 1-phosphate. D-glycero-alpha-D-manno-Heptose 1,7-bisphosphate + H2O <=> D-glycero-alpha-D-manno-Heptose 1-phosphate + Orthophosphate (R09771, EC 3.1.3.83). Catalysed by D-glycero-D-manno-heptose 1,7-bisphosphate phosphatase: gmhB.
4. D-glycero-alpha-D-manno-Heptose 1-phosphate <=> GDP-D-glycero-alpha-D-manno-heptose. Reaction R09772.

## Reaction sequence 102 (genes listed for only part of it)
1. S,S-Dimethyl-beta-propiothetin <=> 3-(Methylthio)propanoate. Reaction R10333.
2. 3-(Methylthio)propanoate <=> 3-(Methylthio)propanoyl-CoA. ATP + 3-(Methylthio)propanoate + CoA <=> AMP + Diphosphate + 3-(Methylthio)propanoyl-CoA (R10820, EC 6.2.1.44). Catalysed by 3-(methylthio)propionyl---CoA ligase: PBP221_16730, PBP221_49060, PBP221_53530, PBP221_67380.
3. 3-(Methylthio)propanoyl-CoA <=> 3-(Methylthio)acryloyl-CoA. 3-(Methylthio)propanoyl-CoA + Acceptor <=> 3-(Methylthio)acryloyl-CoA + Reduced acceptor (R11130, EC 1.3.99.41). Catalysed by 3-(methylsulfanyl)propanoyl-CoA dehydrogenase: PBP221_04010, PBP221_08240, PBP221_54010, PBP221_58210.
4. 3-(Methylthio)acryloyl-CoA <=> Methanethiol + Acetaldehyde. Reaction R10936.

## Further reactions
(25R)-3alpha,7alpha,12alpha-Trihydroxy-5beta-cholestan-26-oyl-CoA <=> (25S)-3alpha,7alpha,12alpha-Trihydroxy-5beta-cholestan-26-oyl-CoA (R08734, EC 5.1.99.4). Catalysed by alpha-methylacyl-CoA racemase: PBP221_05680.
(25R)-3alpha,7alpha-Dihydroxy-5beta-cholestanoyl-CoA <=> (25S)-3alpha,7alpha-Dihydroxy-5beta-cholestanoyl-CoA (R08739, EC 5.1.99.4). Catalysed by alpha-methylacyl-CoA racemase: PBP221_05680.
3-Oxopropanoate <=> 3-Hydroxypropanoate. 3-Hydroxypropanoate + NADP+ <=> 3-Oxopropanoate + NADPH + H+ (R09289, EC 1.1.1.-). Catalysed by 3-hydroxypropanoate dehydrogenase: PBP221_41900; 3-hydroxy acid dehydrogenase / malonic semialdehyde reductase: ydfG (PBP221_26220).
3-Hydroxypropionyl-CoA <=> Propenoyl-CoA. 3-Hydroxypropionyl-CoA <=> Propenoyl-CoA + H2O (R03045, EC 4.2.1.17). Catalysed by enoyl-CoA hydratase: PBP221_28710, PBP221_48610, PBP221_58690.
Propenoyl-CoA <=> Propanoyl-CoA. Propanoyl-CoA + NADP+ <=> Propenoyl-CoA + NADPH + H+ (R00919, EC 1.3.1.-). Catalysed by acrylyl-CoA reductase (NADPH): PBP221_15310.
(R)-Methylmalonyl-CoA <=> Succinyl-CoA (R00833, EC 5.4.99.2). Catalysed by methylmalonyl-CoA mutase: scpA (PBP221_69150); methylmalonyl-CoA mutase, N-terminal domain: PBP221_65690; methylmalonyl-CoA mutase, C-terminal domain: PBP221_65700.
2-Methylfumaryl-CoA <=> 3-Methylfumaryl-CoA (R09283, EC 5.4.1.3). Catalysed by 2-methylfumaryl-CoA isomerase: PBP221_86660.
3-Methylfumaryl-CoA <=> (3S)-Citramalyl-CoA. 3-Methylfumaryl-CoA + H2O <=> (3S)-Citramalyl-CoA (R09282, EC 4.2.1.153). Catalysed by 3-methylfumaryl-CoA hydratase: PBP221_71750, PBP221_86690.
trans,trans-Farnesyl diphosphate <=> Presqualene diphosphate. 2 trans,trans-Farnesyl diphosphate <=> Diphosphate + Presqualene diphosphate (R00702, EC 2.5.1.21). Catalysed by farnesyl-diphosphate farnesyltransferase: PBP221_45520.
Presqualene diphosphate <=> Squalene. Presqualene diphosphate + NADPH + H+ <=> Diphosphate + Squalene + NADP+ (R02872, EC 2.5.1.21). Catalysed by farnesyl-diphosphate farnesyltransferase: PBP221_45520.
2-Hydroxymuconate <=> gamma-Oxalocrotonate (R03966, EC 5.3.2.6). Catalysed by 4-oxalocrotonate tautomerase: PBP221_15260, PBP221_42340, PBP221_60080, PBP221_67710, PBP221_67830, PBP221_67840.
2-Hydroxy-5-methyl-cis,cis-muconate <=> 2-Oxo-5-methyl-cis-muconate (R05389, EC 5.3.2.6). Catalysed by 4-oxalocrotonate tautomerase: PBP221_15260, PBP221_42340, PBP221_60080, PBP221_67710, PBP221_67830, PBP221_67840.
3-Oxo-OPC8-CoA <=> OPC6-CoA. OPC6-CoA + Acetyl-CoA <=> CoA + 3-Oxo-OPC8-CoA (R07891, EC 2.3.1.16). Catalysed by acetyl-CoA acyltransferase: PBP221_04030, PBP221_16700, PBP221_57880, PBP221_58280.
3-Oxo-OPC6-CoA <=> OPC4-CoA. OPC4-CoA + Acetyl-CoA <=> CoA + 3-Oxo-OPC6-CoA (R07895, EC 2.3.1.16). Catalysed by acetyl-CoA acyltransferase: PBP221_04030, PBP221_16700, PBP221_57880, PBP221_58280.
3-Oxo-OPC4-CoA <=> (+)-7-Isojasmonic acid CoA. (+)-7-Isojasmonic acid CoA + Acetyl-CoA <=> CoA + 3-Oxo-OPC4-CoA (R07899, EC 2.3.1.16). Catalysed by acetyl-CoA acyltransferase: PBP221_04030, PBP221_16700, PBP221_57880, PBP221_58280.
Acetoacetyl-CoA <=> (R)-3-Hydroxybutanoyl-CoA. (R)-3-Hydroxybutanoyl-CoA + NADP+ <=> Acetoacetyl-CoA + NADPH + H+ (R01977, EC 1.1.1.36). Catalysed by acetoacetyl-CoA reductase: PBP221_17920, phbB (PBP221_74560).
(R)-3-Hydroxybutanoyl-CoA <=> Crotonoyl-CoA. (R)-3-Hydroxybutanoyl-CoA <=> Crotonoyl-CoA + H2O (R03027, EC 4.2.1.55). Catalysed by 3-hydroxybutyryl-CoA dehydratase: PBP221_49140.
2-Oxoglutarate <=> L-Glutamate. L-Glutamate + NADP+ + H2O <=> 2-Oxoglutarate + Ammonia + NADPH + H+ (R00248, EC 1.4.1.13, 1.4.1.3). Catalysed by glutamate dehydrogenase (NAD(P)+): PBP221_27570; glutamate synthase (NADPH) large chain: PBP221_29790; glutamate synthase (NADPH) small chain: PBP221_29780.
5'-Methylthioadenosine <=> 5-Methylthio-D-ribose. 5'-Methylthioadenosine + H2O <=> Adenine + 5-Methylthio-D-ribose (R01401, EC 3.2.2.9). Catalysed by adenosylhomocysteine nucleosidase: PBP221_10080.
5-Methylthio-D-ribose <=> S-Methyl-5-thio-D-ribose 1-phosphate. ATP + 5-Methylthio-D-ribose <=> ADP + S-Methyl-5-thio-D-ribose 1-phosphate (R04143, EC 2.7.1.100). Catalysed by 5-methylthioribose kinase: mtnK (PBP221_52250).
5'-Methylthioadenosine <=> S-Methyl-5-thio-D-ribose 1-phosphate. 5'-Methylthioadenosine + Orthophosphate <=> Adenine + S-Methyl-5-thio-D-ribose 1-phosphate (R01402, EC 2.4.2.28). Catalysed by purine-nucleoside/S-methyl-5'-thioadenosine phosphorylase / adenosine deaminase: pgeF.
S-Methyl-5-thio-D-ribose 1-phosphate <=> S-Methyl-5-thio-D-ribulose 1-phosphate (R04420, EC 5.3.1.23). Catalysed by methylthioribose-1-phosphate isomerase: mtnA (PBP221_52240).
4-Methylthio-2-oxobutanoic acid <=> L-Methionine. 4-Methylthio-2-oxobutanoic acid + L-Glutamate <=> L-Methionine + 2-Oxoglutarate (R07396, EC 2.6.1.57). Catalysed by aromatic-amino-acid transaminase: PBP221_13010, PBP221_21890, PBP221_45580.
Geranylgeranyl diphosphate <=> Prephytoene diphosphate. 2 Geranylgeranyl diphosphate <=> Diphosphate + Prephytoene diphosphate (R02065, EC 2.5.1.32). Catalysed by 15-cis-phytoene synthase: PBP221_17540.
Prephytoene diphosphate <=> 15-cis-Phytoene. Prephytoene diphosphate <=> Diphosphate + 15-cis-Phytoene (R04218, EC 2.5.1.32). Catalysed by 15-cis-phytoene synthase: PBP221_17540.
trans-Anhydromevalonate 5-phosphate <=> Isopentenyl phosphate. trans-Anhydromevalonate 5-phosphate <=> Isopentenyl phosphate + CO2 (R12895, EC 4.1.1.126). Catalysed by flavin prenyltransferase: PBP221_29090, PBP221_64030.
Phosphoenolpyruvate <=> Pyruvate. ATP + Pyruvate <=> ADP + Phosphoenolpyruvate (R00200, EC 2.7.1.40). Catalysed by pyruvate kinase: pyk (PBP221_04770).
5-Oxopentanoate <=> Glutarate. 5-Oxopentanoate + NAD+ + H2O <=> Glutarate + NADH + H+ (R02401, EC 1.2.1.20). Catalysed by succinate-semialdehyde dehydrogenase / glutarate-semialdehyde dehydrogenase: PBP221_35120, PBP221_37660, PBP221_45650, PBP221_51600, PBP221_57270, gabD, PBP221_57860, PBP221_58080, PBP221_58130, PBP221_74730, PBP221_78650, PBP221_78870.
Glutaryl-CoA <=> Crotonoyl-CoA. Glutaryl-CoA + Electron-transferring flavoprotein <=> Crotonoyl-CoA + Reduced electron-transferring flavoprotein + CO2 (R02488, EC 1.3.8.6). Catalysed by glutaryl-CoA dehydrogenase: PBP221_26100.
L-Lysine <=> D-Lysine (R00460, EC 5.1.1.10). Catalysed by amino-acid racemase: PBP221_11230.
Delta1-Piperideine-2-carboxylate <=> L-Pipecolate. L-Pipecolate + NADP+ <=> Delta1-Piperideine-2-carboxylate + NADPH + H+ (R02203, EC 1.5.1.1). Catalysed by 1-piperideine-2-carboxylate/1-pyrroline-2-carboxylate reductase [NAD(P)H]: PBP221_42720.
L-2-Aminoadipate 6-semialdehyde <=> L-2-Aminoadipate (R13037). Catalysed by L-aminoadipate-semialdehyde dehydrogenase: PBP221_53440.
D-Glycerate <=> 2-Phospho-D-glycerate. D-Glycerate + ATP <=> 2-Phospho-D-glycerate + ADP (R08572, EC 2.7.1.165). Catalysed by glycerate 2-kinase: PBP221_16910.
Uridine <=> alpha-D-Ribose 1-phosphate. Uridine + Orthophosphate <=> Uracil + alpha-D-Ribose 1-phosphate (R01876, EC 2.4.2.2). Catalysed by purine/pyrimidine-nucleoside phosphorylase: PBP221_71390.
D-Ribulose 1-phosphate <=> Glycerone phosphate. D-Ribulose 1-phosphate <=> Glycerone phosphate + Glycolaldehyde (R12696, EC 4.1.2.17). Catalysed by L-fuculose-phosphate aldolase: PBP221_52230, PBP221_80720.
Demethylmenaquinol <=> Menaquinol. Demethylmenaquinol + S-Adenosyl-L-methionine <=> Menaquinol + S-Adenosyl-L-homocysteine (R09736, EC 2.1.1.163). Catalysed by demethylmenaquinone methyltransferase / 2-methoxy-6-polyprenyl-1,4-benzoquinol methylase: ubiE.
Xylitol <=> D-Xylulose. Xylitol + NAD+ <=> D-Xylulose + NADH + H+ (R01896, EC 1.1.1.9). Catalysed by D-xylulose reductase: PBP221_52340.
D-Xylulose <=> D-Xylulose 5-phosphate. ATP + D-Xylulose <=> ADP + D-Xylulose 5-phosphate (R01639, EC 2.7.1.17). Catalysed by xylulokinase: PBP221_05000, xylB (PBP221_05170), xylB (PBP221_15370).
trans-Cinnamate <=> cis-3-(3-Carboxyethenyl)-3,5-cyclohexadiene-1,2-diol. trans-Cinnamate + Oxygen + NADH + H+ <=> cis-3-(3-Carboxyethenyl)-3,5-cyclohexadiene-1,2-diol + NAD+ (R06783, EC 1.14.12.19). Catalysed by 3-phenylpropionate/trans-cinnamate dioxygenase ferredoxin reductase component: PBP221_13120, PBP221_34710, PBP221_37790, PBP221_53680.
trans-3-Hydroxycinnamate <=> trans-2,3-Dihydroxycinnamate. trans-3-Hydroxycinnamate + Oxygen + NADH + H+ <=> trans-2,3-Dihydroxycinnamate + H2O + NAD+ (R06787, EC 1.14.13.127). Catalysed by 3-(3-hydroxy-phenyl)propionate hydroxylase: PBP221_34170, PBP221_56220.
Coproporphyrin III <=> Fe-coproporphyrin III. Fe-coproporphyrin III + 2 H+ <=> Coproporphyrin III + Fe2+ (R11329, EC 4.99.1.9). Catalysed by protoporphyrin/coproporphyrin ferrochelatase: hemH.
L-Galactose <=> L-Galactono-1,4-lactone. L-Galactose + NAD+ <=> L-Galactono-1,4-lactone + NADH + H+ (R07675, EC 1.1.1.122). Catalysed by D-threo-aldose 1-dehydrogenase: PBP221_35280, PBP221_48100, PBP221_48300, PBP221_62180, PBP221_73910.
Pyruvate <=> L-Alanine. L-Alanine + 2-Oxoglutarate <=> Pyruvate + L-Glutamate (R00258, EC 2.6.1.2). Catalysed by alanine-synthesizing transaminase: PBP221_18340.
CO2 <=> Formylmethanofuran. Formylmethanofuran + 2 Oxidized ferredoxin + H2O <=> Methanofuran + 2 Reduced ferredoxin + CO2 + 2 H+ (R03015, EC 1.2.7.12). Catalysed by formylmethanofuran dehydrogenase subunit A: PBP221_72280; formylmethanofuran dehydrogenase subunit B: PBP221_72270; formylmethanofuran dehydrogenase subunit C: PBP221_72300.
Formylmethanofuran <=> 5-Formyl-5,6,7,8-tetrahydromethanopterin. Formylmethanofuran + 5,6,7,8-Tetrahydromethanopterin <=> Methanofuran + 5-Formyl-5,6,7,8-tetrahydromethanopterin (R03390, EC 2.3.1.101). Catalysed by formylmethanofuran--tetrahydromethanopterin N-formyltransferase: fhcD (PBP221_72290).
5-Formyl-5,6,7,8-tetrahydromethanopterin <=> 5,10-Methenyltetrahydromethanopterin. 5,10-Methenyltetrahydromethanopterin + H2O <=> 5-Formyl-5,6,7,8-tetrahydromethanopterin + H+ (R03464, EC 3.5.4.27). Catalysed by methenyltetrahydromethanopterin cyclohydrolase: mch (PBP221_72070).
N-Acetyl-L-citrulline <=> L-Citrulline. N-Acetyl-L-citrulline + H2O <=> Acetate + L-Citrulline (R09107, EC 3.5.1.16). Catalysed by acetylornithine deacetylase: argE.
Anthraniloyl-CoA <=> 2-Methylquinolin-4-ol. Anthraniloyl-CoA + 2 Malonyl-CoA <=> 2-Methylquinolin-4-ol + 3 CO2 + 3 CoA (R12049, EC 2.3.1.-). Catalysed by acyl carrier protein: acpP (PBP221_08970).
Indoleglycerol phosphate <=> Indole. Indoleglycerol phosphate <=> Indole + D-Glyceraldehyde 3-phosphate (R02340, EC 4.2.1.20). Catalysed by tryptophan synthase alpha chain: trpA; tryptophan synthase beta chain: trpB.
Acetate <=> Acetyl-CoA. ATP + Acetate + CoA <=> AMP + Diphosphate + Acetyl-CoA (R00235, EC 6.2.1.1). Catalysed by acetyl-CoA synthetase: PBP221_21540, acs (PBP221_21680), PBP221_49800, acs (PBP221_85270).
5,10-Methylenetetrahydrofolate <=> 5-Methyltetrahydrofolate. 5-Methyltetrahydrofolate + NAD+ <=> 5,10-Methylenetetrahydrofolate + NADH + H+ (R07168, EC 1.5.1.54). Catalysed by methylenetetrahydrofolate reductase (NADH): metF (PBP221_31150).
Phosphoenolpyruvate <=> 3-Phosphonopyruvate (R00661, EC 5.4.2.9). Catalysed by phosphoenolpyruvate phosphomutase: aepX (PBP221_52670).
3-Phosphonopyruvate <=> Phosphonoacetaldehyde. 3-Phosphonopyruvate <=> Phosphonoacetaldehyde + CO2 (R04053, EC 4.1.1.82). Catalysed by phosphonopyruvate decarboxylase: aepY (PBP221_52660).
Thiamin monophosphate <=> Thiamine. Thiamin monophosphate + H2O <=> Thiamine + Orthophosphate (R02135, EC 3.1.3.100). Catalysed by ribosome biogenesis GTPase / thiamine phosphate phosphatase: rsgA (PBP221_08360).
2-trans,6-trans-Farnesal <=> Farnesoic acid. 2-trans,6-trans-Farnesal + NAD+ + H2O <=> Farnesoic acid + NADH + H+ (R08146, EC 1.2.1.3). Catalysed by aldehyde dehydrogenase (NAD+): PBP221_05820, PBP221_14380, PBP221_21250, PBP221_23900, PBP221_38610, PBP221_39850, PBP221_40040, PBP221_41390, PBP221_51180, PBP221_62910, PBP221_68720, PBP221_74800, PBP221_75020.
UDP-L-Ara4FN <=> Undecaprenyl phosphate alpha-L-Ara4FN. UDP-L-Ara4FN + di-trans,poly-cis-Undecaprenyl phosphate <=> Undecaprenyl phosphate alpha-L-Ara4FN + UDP (R07661, EC 2.4.2.53). Catalysed by undecaprenyl-phosphate 4-deoxy-4-formamido-L-arabinose transferase: PBP221_18390.
L-Threonine <=> 2-Oxobutanoate. L-Threonine <=> 2-Oxobutanoate + Ammonia (R00996, EC 4.3.1.19). Catalysed by threonine dehydratase: ilvA, PBP221_17670, eutB, PBP221_67390, PBP221_79540; L-serine/L-threonine ammonia-lyase: PBP221_45540.
S-Adenosyl-L-homocysteine <=> S-Ribosyl-L-homocysteine. S-Adenosyl-L-homocysteine + H2O <=> S-Ribosyl-L-homocysteine + Adenine (R00194, EC 3.2.2.9). Catalysed by adenosylhomocysteine nucleosidase: PBP221_10080.
7,8-Dihydroneopterin 3'-triphosphate <=> 6-Pyruvoyltetrahydropterin. 7,8-Dihydroneopterin 3'-triphosphate <=> 6-Pyruvoyltetrahydropterin + Triphosphate (R04286, EC 4.2.3.12). Catalysed by 6-pyruvoyltetrahydropterin/6-carboxytetrahydropterin synthase: queD.
3'-Demethylstaurosporine <=> Staurosporine. S-Adenosyl-L-methionine + 3'-Demethylstaurosporine <=> S-Adenosyl-L-homocysteine + Staurosporine (R05757, EC 2.1.1.139). Catalysed by O-methyltransferase StaMB: PBP221_76890.
Ammonia <=> L-Glutamine. ATP + L-Glutamate + Ammonia <=> ADP + Orthophosphate + L-Glutamine (R00253, EC 6.3.1.2). Catalysed by glutamine synthetase: glnA (PBP221_11190), PBP221_37770, PBP221_50600.
(2R)-3-Sulfolactate <=> 3-Sulfopyruvate. (2R)-3-Sulfolactate + NAD+ <=> 3-Sulfopyruvate + NADH + H+ (R07136, EC 1.1.1.37). Catalysed by malate dehydrogenase: PBP221_35770.
Propanoyl-CoA <=> Propenoyl-CoA. Electron-transferring flavoprotein + Propanoyl-CoA <=> Reduced electron-transferring flavoprotein + Propenoyl-CoA (R04432, EC 1.3.8.1). Catalysed by butyryl-CoA dehydrogenase: PBP221_02100.
3-Oxopropanoate <=> Acetyl-CoA. 3-Oxopropanoate + CoA + NAD+ <=> Acetyl-CoA + CO2 + NADH + H+ (R00705, EC 1.2.1.18, 1.2.1.27). Catalysed by malonate-semialdehyde dehydrogenase (acetylating) / methylmalonate-semialdehyde dehydrogenase: PBP221_32520, PBP221_49790, PBP221_65860, PBP221_67680.
3-Oxopropanoate <=> Acetyl-CoA. 3-Oxopropanoate + CoA + NADP+ <=> Acetyl-CoA + CO2 + NADPH + H+ (R00706, EC 1.2.1.18). Catalysed by malonate-semialdehyde dehydrogenase (acetylating) / methylmalonate-semialdehyde dehydrogenase: PBP221_32520, PBP221_49790, PBP221_65860, PBP221_67680.
Reduced FMN <=> FMN. Reduced FMN + NAD+ <=> FMN + NADH + H+ (R05705, EC 1.5.1.36). Catalysed by flavin reductase (NADH): hpaC (PBP221_15180), hpaC (PBP221_77750).
D-Altronate <=> 2-Dehydro-3-deoxy-D-gluconate. D-Altronate <=> 2-Dehydro-3-deoxy-D-gluconate + H2O (R01540, EC 4.2.1.7). Catalysed by altronate dehydratase large subunit: PBP221_35270.
(Z)-3-Ureidoacrylate peracid <=> (Z)-3-Peroxyaminoacrylate. (Z)-3-Ureidoacrylate peracid + H2O <=> (Z)-3-Peroxyaminoacrylate + Carbamate (R09947, EC 3.5.1.110). Catalysed by ureidoacrylate peracid hydrolase: PBP221_70520.
3-Aminopropanal <=> beta-Alanine. 3-Aminopropanal + NAD+ + H2O <=> beta-Alanine + NADH + H+ (R00904, EC 1.2.1.3). Catalysed by aldehyde dehydrogenase (NAD+): PBP221_05820, PBP221_14380, PBP221_21250, PBP221_23900, PBP221_38610, PBP221_39850, PBP221_40040, PBP221_41390, PBP221_51180, PBP221_62910, PBP221_68720, PBP221_74800, PBP221_75020.
8-Amino-7-(carboxyamino)nonanoate <=> Dethiobiotin. 8-Amino-7-(carboxyamino)nonanoate + ATP <=> Dethiobiotin + ADP + Orthophosphate (R12934, EC 6.3.3.3). Catalysed by dethiobiotin synthetase: bioD.
L-Histidine <=> Hercynine. L-Histidine + 3 S-Adenosyl-L-methionine + H+ <=> Hercynine + 3 S-Adenosyl-L-homocysteine (R01169, EC 2.1.1.44). Catalysed by L-histidine Nalpha-methyltransferase: egtD (PBP221_33350).
1D-myo-Inositol 3-phosphate <=> myo-Inositol. 1D-myo-Inositol 3-phosphate + H2O <=> myo-Inositol + Orthophosphate (R01187, EC 3.1.3.25). Catalysed by myo-inositol-1(or 4)-monophosphatase: PBP221_12070, PBP221_71050.
N4-Acetylaminobutanal <=> 4-Acetamidobutanoate. N4-Acetylaminobutanal + NAD+ + H2O <=> 4-Acetamidobutanoate + NADH + H+ (R05050, EC 1.2.1.3). Catalysed by aldehyde dehydrogenase (NAD+): PBP221_05820, PBP221_14380, PBP221_21250, PBP221_23900, PBP221_38610, PBP221_39850, PBP221_40040, PBP221_41390, PBP221_51180, PBP221_62910, PBP221_68720, PBP221_74800, PBP221_75020.
gamma-Glutamyl-gamma-aminobutyraldehyde <=> 4-(L-gamma-Glutamylamino)butanoate. gamma-Glutamyl-gamma-aminobutyraldehyde + NAD+ + H2O <=> 4-(L-gamma-Glutamylamino)butanoate + NADH + H+ (R07417, EC 1.2.1.99). Catalysed by 4-(gamma-glutamylamino)butanal dehydrogenase: PBP221_50570, PBP221_64360.
gamma-Glutamyl-gamma-aminobutyraldehyde <=> 4-(L-gamma-Glutamylamino)butanoate. gamma-Glutamyl-gamma-aminobutyraldehyde + NADP+ + H2O <=> 4-(L-gamma-Glutamylamino)butanoate + NADPH + H+ (R07418, EC 1.2.1.99). Catalysed by 4-(gamma-glutamylamino)butanal dehydrogenase: PBP221_50570, PBP221_64360.
(S)-Malate <=> Pyruvate + CO2. (S)-Malate + NADP+ <=> Pyruvate + CO2 + NADPH + H+ (R00216, EC 1.1.1.40). Catalysed by malate dehydrogenase (oxaloacetate-decarboxylating)(NADP+): PBP221_12960, PBP221_27860, PBP221_30580, PBP221_61610.
1-Acyl-sn-glycerol 3-phosphate <=> Phosphatidate. Phosphatidate + CoA <=> 1-Acyl-sn-glycerol 3-phosphate + Acyl-CoA (R02241, EC 2.3.1.51). Catalysed by 1-acyl-sn-glycerol-3-phosphate acyltransferase: PBP221_04200, PBP221_25300, PBP221_59930.
N6-Hydroxy-L-lysine <=> N6-Acetyl-N6-hydroxy-L-lysine. Acetyl-CoA + N6-Hydroxy-L-lysine <=> CoA + N6-Acetyl-N6-hydroxy-L-lysine (R03168, EC 2.3.1.102). Catalysed by acetyl CoA:N6-hydroxylysine acetyl transferase: PBP221_56060, PBP221_56090.
Prephenate <=> 3-(4-Hydroxyphenyl)pyruvate. Prephenate + NAD+ <=> 3-(4-Hydroxyphenyl)pyruvate + CO2 + NADH + H+ (R01728, EC 1.3.1.12). Catalysed by prephenate dehydrogenase: PBP221_08020.
Prephenate <=> L-Arogenate. Oxaloacetate + L-Arogenate <=> L-Aspartate + Prephenate (R01731, EC 2.6.1.57). Catalysed by aromatic-amino-acid transaminase: PBP221_13010, PBP221_21890, PBP221_45580.
1-Acylglycerol <=> Glycerol. 1-Acylglycerol + H2O <=> Glycerol + Fatty acid (R01351, EC 3.1.1.23). Catalysed by acylglycerol lipase: PBP221_08180.
Pectate <=> Digalacturonate. Pectate + H2O <=> Digalacturonate + Pectate (R02360, EC 3.2.1.15). Catalysed by polygalacturonase: PBP221_17830.
4,5-Dihydroxyphthalate <=> 3,4-Dihydroxybenzoate. 4,5-Dihydroxyphthalate <=> 3,4-Dihydroxybenzoate + CO2 (R01635, EC 4.1.1.55). Catalysed by 4,5-dihydroxyphthalate decarboxylase: PBP221_79140.
L-Ornithine <=> D-Ornithine (R00672, EC 5.1.1.10). Catalysed by amino-acid racemase: PBP221_11230.
L-Arogenate <=> L-Phenylalanine. L-Arogenate <=> L-Phenylalanine + H2O + CO2 (R00691, EC 4.2.1.51, 4.2.1.91). Catalysed by cyclohexadienyl dehydratase: PBP221_32250; chorismate mutase / prephenate dehydratase: pheA.
UDP-glucuronate <=> UDP-D-xylose. UDP-glucuronate <=> UDP-D-xylose + CO2 (R01384, EC 4.1.1.35). Catalysed by UDP-glucuronate decarboxylase: PBP221_31970.
L-Ornithine <=> Putrescine. L-Ornithine <=> Putrescine + CO2 (R00670, EC 4.1.1.17). Catalysed by ornithine decarboxylase: speC (PBP221_48980).
N-Acylsphingosine <=> Glucosylceramide. UDP-glucose + N-Acylsphingosine <=> UDP + Glucosylceramide (R01497, EC 2.4.1.80). Catalysed by ceramide glucosyltransferase: hpnI (PBP221_15620), hpnI (PBP221_70810).
Nitrite <=> Ammonia. Ammonia + 3 NAD+ + 2 H2O <=> Nitrite + 3 NADH + 3 H+ (R00787, EC 1.7.1.15). Catalysed by nitrite reductase (NADH) large subunit: nirB (PBP221_66870); nitrite reductase (NADH) small subunit: nirD (PBP221_66880).
Methanol <=> Formaldehyde. Methanol + 2 Ferricytochrome cL <=> Formaldehyde + 2 Ferrocytochrome cL + 2 H+ (R01146, EC 1.1.2.10). Catalysed by lanthanide-dependent methanol dehydrogenase: PBP221_72020.
GDP-4-dehydro-6-deoxy-D-mannose <=> GDP-L-fucose. GDP-L-fucose + NADP+ <=> GDP-4-dehydro-6-deoxy-D-mannose + NADPH + H+ (R05692, EC 1.1.1.271). Catalysed by GDP-L-fucose synthase: PBP221_26460.
Hexadecanoic acid <=> Palmitoyl-CoA. ATP + Hexadecanoic acid + CoA <=> AMP + Palmitoyl-CoA + Diphosphate (R01280, EC 6.2.1.3). Catalysed by long-chain-fatty-acid---CoA ligase: PBP221_05490, PBP221_19710, PBP221_28680, PBP221_68870.
Ubiquinone + NADH + H+ => Ubiquinol + NAD+. Ubiquinone + NADH + H+ + 4 H+ <=> Ubiquinol + NAD+ + 4 H+ (R11945, EC 7.1.1.2). Catalysed by NADH-quinone oxidoreductase subunit A: PBP221_22390; NADH-quinone oxidoreductase subunit B: PBP221_22380; NADH-quinone oxidoreductase subunit C: PBP221_22370; NADH-quinone oxidoreductase subunit D: PBP221_22360; NADH-quinone oxidoreductase subunit E: nuoE (PBP221_22350); NADH-quinone oxidoreductase subunit F: nuoF (PBP221_22340); NADH-quinone oxidoreductase subunit G: nuoG (PBP221_22330); NADH-quinone oxidoreductase subunit H: nuoH (PBP221_22320); NADH-quinone oxidoreductase subunit I: nuoI (PBP221_22310); NADH-quinone oxidoreductase subunit J: PBP221_22300; NADH-quinone oxidoreductase subunit K: nuoK (PBP221_22290); NADH-quinone oxidoreductase subunit L: nuoL (PBP221_22280); NADH-quinone oxidoreductase subunit M: PBP221_22270, PBP221_55260; NADH-quinone oxidoreductase subunit N: nuoN (PBP221_22260).
D-Ribose 5-phosphate <=> 5-Phospho-alpha-D-ribose 1-diphosphate. ATP + D-Ribose 5-phosphate <=> AMP + 5-Phospho-alpha-D-ribose 1-diphosphate (R01049, EC 2.7.6.1). Catalysed by ribose-phosphate pyrophosphokinase: PBP221_03290.
Thiosulfate <=> Sulfate. Thiosulfate + 5 H2O + 8 Ferricytochrome c <=> 2 Sulfate + 8 Ferrocytochrome c + 10 H+ (R10151). Catalysed by sulfane dehydrogenase subunit SoxC: soxC (PBP221_80860); S-disulfanyl-L-cysteine oxidoreductase SoxD: PBP221_80850.
Anthranilate <=> Catechol. Anthranilate + Oxygen + NADH + H+ <=> Catechol + Ammonia + CO2 + NAD+ (R00823, EC 1.14.12.1). Catalysed by anthranilate 1,2-dioxygenase large subunit: PBP221_13500; anthranilate 1,2-dioxygenase small subunit: PBP221_13510.
Anthranilate <=> Catechol. Anthranilate + Oxygen + NADPH + H+ <=> Catechol + Ammonia + CO2 + NADP+ (R00825, EC 1.14.12.1). Catalysed by anthranilate 1,2-dioxygenase large subunit: PBP221_13500; anthranilate 1,2-dioxygenase small subunit: PBP221_13510.
2-Oxoadipate <=> Glutaryl-CoA. 2-Oxoadipate + CoA + NAD+ <=> Glutaryl-CoA + CO2 + NADH + H+ (R01933, EC 1.2.1.-). Catalysed by dihydrolipoyl dehydrogenase: lpdA, PBP221_46650; 2-oxoglutarate dehydrogenase E2 component (dihydrolipoamide succinyltransferase): odhB.

This pathway is Metabolic pathways - Paraburkholderia sp. 22B1P.
KEGG pathway pazz01100
